# Biosynthesis of secondary metabolites - Geobacillus sp. Y4.1MC1 (part 3 of 3)
KEGG pathway gmc01110
Organism: Geobacillus sp. Y4.1MC1 (Prokaryotes > Bacteria > Bacilli > Geobacillus)
Genes are placed on KEGG's reference pathway by orthology. The organism may not use every step.
Only part of this genome's gene assignments is listed here.

[Further reactions]
  L-Ornithine <=> L-Glutamate 5-semialdehyde. L-Ornithine + 2-Oxoglutarate <=> L-Glutamate 5-semialdehyde + L-Glutamate (R00667, EC 2.6.1.13). Catalysed by ornithine--oxo-acid transaminase: GY4MC1_3112.
  L-Glutamate 5-semialdehyde <=> L-Glutamyl 5-phosphate. L-Glutamate 5-semialdehyde + Orthophosphate + NADP+ <=> L-Glutamyl 5-phosphate + NADPH + H+ (R03313, EC 1.2.1.41). Catalysed by glutamate-5-semialdehyde dehydrogenase: GY4MC1_1459.
  N-Acetyl-L-glutamate 5-semialdehyde <=> N-Acetyl-L-glutamate 5-phosphate. N-Acetyl-L-glutamate 5-semialdehyde + Orthophosphate + NADP+ <=> N-Acetyl-L-glutamate 5-phosphate + NADPH + H+ (R03443, EC 1.2.1.38). Catalysed by N-acetyl-gamma-glutamyl-phosphate reductase: GY4MC1_3059.
  S-Adenosylmethioninamine + Putrescine <=> Spermidine. S-Adenosylmethioninamine + Putrescine <=> 5'-Methylthioadenosine + Spermidine (R01920, EC 2.5.1.16). Catalysed by spermidine synthase: GY4MC1_1961, GY4MC1_3746.
  sn-Glycerol 3-phosphate <=> Glycerone phosphate. sn-Glycerol 3-phosphate + NAD+ <=> Glycerone phosphate + NADH + H+ (R00842, EC 1.1.1.94). Catalysed by glycerol-3-phosphate dehydrogenase (NAD(P)+): GY4MC1_1341.
  sn-Glycerol 3-phosphate <=> Glycerone phosphate. sn-Glycerol 3-phosphate + NADP+ <=> Glycerone phosphate + NADPH + H+ (R00844, EC 1.1.1.94). Catalysed by glycerol-3-phosphate dehydrogenase (NAD(P)+): GY4MC1_1341.
  sn-Glycerol 3-phosphate <=> Glycerone phosphate. sn-Glycerol 3-phosphate + FAD <=> Glycerone phosphate + FADH2 (R00848, EC 1.1.5.3). Catalysed by glycerol-3-phosphate dehydrogenase: GY4MC1_1407.
  sn-Glycerol 3-phosphate <=> 1-Acyl-sn-glycerol 3-phosphate. Acyl phosphate + sn-Glycerol 3-phosphate <=> 1-Acyl-sn-glycerol 3-phosphate + Orthophosphate (R12241, EC 2.3.1.275). Catalysed by acyl phosphate:glycerol-3-phosphate acyltransferase: GY4MC1_2032.
  D-Ribulose 5-phosphate <=> D-Xylulose 5-phosphate (R01529, EC 5.1.3.1). Catalysed by ribulose-phosphate 3-epimerase: GY4MC1_2730.
  2-Polyprenyl-6-methoxy-1,4-benzoquinone <=> 2-Polyprenyl-3-methyl-6-methoxy-1,4-benzoquinone. 2-Polyprenyl-6-methoxy-1,4-benzoquinone + S-Adenosyl-L-methionine <=> 2-Polyprenyl-3-methyl-6-methoxy-1,4-benzoquinone + S-Adenosyl-L-homocysteine (R08774). Catalysed by demethylmenaquinone methyltransferase / 2-methoxy-6-polyprenyl-1,4-benzoquinol methylase: GY4MC1_1349.
  D-Fructose 6-phosphate <=> D-Fructose 1,6-bisphosphate. ATP + D-Fructose 6-phosphate <=> ADP + D-Fructose 1,6-bisphosphate (R00756, EC 2.7.1.11). Catalysed by 6-phosphofructokinase 1: GY4MC1_0828.
  D-Fructose 1,6-bisphosphate <=> Glycerone phosphate + D-Glyceraldehyde 3-phosphate (R01068, EC 4.1.2.13). Catalysed by fructose-bisphosphate aldolase, class II: GY4MC1_2169, GY4MC1_2538, GY4MC1_3729.
  D-Glyceraldehyde 3-phosphate <=> Glycerone phosphate (R01015, EC 5.3.1.1). Catalysed by triosephosphate isomerase (TIM): GY4MC1_0416.
  D-Glyceraldehyde 3-phosphate <=> 3-Phospho-D-glyceroyl phosphate. D-Glyceraldehyde 3-phosphate + Orthophosphate + NAD+ <=> 3-Phospho-D-glyceroyl phosphate + NADH + H+ (R01061, EC 1.2.1.12, 1.2.1.59). Catalysed by glyceraldehyde 3-phosphate dehydrogenase (phosphorylating): GY4MC1_0414; glyceraldehyde-3-phosphate dehydrogenase (NAD(P)+) (phosphorylating): GY4MC1_0841.
  D-Glyceraldehyde 3-phosphate <=> 3-Phospho-D-glyceroyl phosphate. D-Glyceraldehyde 3-phosphate + Orthophosphate + NADP+ <=> 3-Phospho-D-glyceroyl phosphate + NADPH + H+ (R01063, EC 1.2.1.59). Catalysed by glyceraldehyde-3-phosphate dehydrogenase (NAD(P)+) (phosphorylating): GY4MC1_0841.
  D-Glyceraldehyde 3-phosphate + D-Fructose 6-phosphate <=> D-Erythrose 4-phosphate + D-Xylulose 5-phosphate. D-Fructose 6-phosphate + D-Glyceraldehyde 3-phosphate <=> D-Erythrose 4-phosphate + D-Xylulose 5-phosphate (R01067, EC 2.2.1.1). Catalysed by transketolase: GY4MC1_2523.
  D-Glyceraldehyde 3-phosphate + Sedoheptulose 7-phosphate <=> D-Xylulose 5-phosphate + D-Ribose 5-phosphate. Sedoheptulose 7-phosphate + D-Glyceraldehyde 3-phosphate <=> D-Ribose 5-phosphate + D-Xylulose 5-phosphate (R01641, EC 2.2.1.1). Catalysed by transketolase: GY4MC1_2523.
  D-Ribose 5-phosphate <=> 5-Phospho-alpha-D-ribose 1-diphosphate. ATP + D-Ribose 5-phosphate <=> AMP + 5-Phospho-alpha-D-ribose 1-diphosphate (R01049, EC 2.7.6.1). Catalysed by ribose-phosphate pyrophosphokinase: GY4MC1_0047.
  D-Ribose 5-phosphate <=> D-Ribulose 5-phosphate (R01056, EC 5.3.1.6). Catalysed by ribose 5-phosphate isomerase B: GY4MC1_2542, GY4MC1_3710.
  D-Glyceraldehyde 3-phosphate + Sedoheptulose 7-phosphate <=> D-Erythrose 4-phosphate + D-Fructose 6-phosphate. Sedoheptulose 7-phosphate + D-Glyceraldehyde 3-phosphate <=> D-Erythrose 4-phosphate + D-Fructose 6-phosphate (R08575, EC 2.2.1.2). Catalysed by transaldolase: GY4MC1_3728.
  D-Fructose 6-phosphate <=> D-Fructose 1,6-bisphosphate. D-Fructose 1,6-bisphosphate + H2O <=> D-Fructose 6-phosphate + Orthophosphate (R00762, EC 3.1.3.11). Catalysed by fructose-1,6-bisphosphatase II: GY4MC1_2539, GY4MC1_3726.
  2-Oxoadipate <=> Glutaryl-CoA. 2-Oxoadipate + CoA + NAD+ <=> Glutaryl-CoA + CO2 + NADH + H+ (R01933, EC 1.2.1.-). Catalysed by dihydrolipoyl dehydrogenase: GY4MC1_1198, GY4MC1_1506, GY4MC1_2838; 2-oxoglutarate dehydrogenase E2 component (dihydrolipoamide succinyltransferase): GY4MC1_2873.
  Indole <=> L-Tryptophan. L-Serine + Indole <=> L-Tryptophan + H2O (R00674, EC 4.2.1.20). Catalysed by tryptophan synthase alpha chain: GY4MC1_1361; tryptophan synthase beta chain: GY4MC1_1360.
  S-Adenosyl-L-methionine <=> S-Adenosylmethioninamine. S-Adenosyl-L-methionine + H+ <=> S-Adenosylmethioninamine + CO2 (R00178, EC 4.1.1.50). Catalysed by S-adenosylmethionine decarboxylase: GY4MC1_0842.
  2,3,4,5-Tetrahydrodipicolinate <=> N-Acetyl-L-2-amino-6-oxopimelate. 2,3,4,5-Tetrahydrodipicolinate + Acetyl-CoA + H2O <=> N-Acetyl-L-2-amino-6-oxopimelate + CoA (R04364, EC 2.3.1.89). Catalysed by tetrahydrodipicolinate N-acetyltransferase: GY4MC1_2852.
  L-Arginine <=> Urea + L-Ornithine. L-Arginine + H2O <=> L-Ornithine + Urea (R00551, EC 3.5.3.1). Catalysed by arginase: GY4MC1_0152.
  L-Arginine <=> Agmatine. L-Arginine <=> Agmatine + CO2 (R00566, EC 4.1.1.19). Catalysed by arginine decarboxylase: GY4MC1_2833.
  Agmatine <=> Putrescine. Agmatine + H2O <=> Putrescine + Urea (R01157, EC 3.5.3.11). Catalysed by agmatinase: GY4MC1_2208, GY4MC1_3745.
  Propanoyl-CoA <=> (S)-Methylmalonyl-CoA. ATP + Propanoyl-CoA + HCO3- <=> ADP + Orthophosphate + (S)-Methylmalonyl-CoA (R01859, EC 6.4.1.3). Catalysed by propionyl-CoA carboxylase beta subunit: GY4MC1_1220.
  Prephenate <=> 3-(4-Hydroxyphenyl)pyruvate. Prephenate + NAD+ <=> 3-(4-Hydroxyphenyl)pyruvate + CO2 + NADH + H+ (R01728, EC 1.3.1.12). Catalysed by prephenate dehydrogenase: GY4MC1_1363.
  Isocitrate <=> Oxalosuccinate. Isocitrate + NADP+ <=> Oxalosuccinate + NADPH + H+ (R01899, EC 1.1.1.42). Catalysed by isocitrate dehydrogenase: GY4MC1_0834.
  Oxalosuccinate <=> 2-Oxoglutarate. Oxalosuccinate <=> 2-Oxoglutarate + CO2 (R00268, EC 1.1.1.42). Catalysed by isocitrate dehydrogenase: GY4MC1_0834.
  (S)-Malate <=> Oxaloacetate. (S)-Malate + Quinone <=> Oxaloacetate + Hydroquinone (R00361, EC 1.1.5.4). Catalysed by malate dehydrogenase (quinone): GY4MC1_3418.
  (S)-Malate <=> Fumarate. (S)-Malate <=> Fumarate + H2O (R01082, EC 4.2.1.2). Catalysed by fumarate hydratase, class I: GY4MC1_3354.
  D-Glucose 1-phosphate <=> alpha-D-Glucose 6-phosphate (R00959, EC 5.4.2.2). Catalysed by phosphoglucomutase: GY4MC1_3235; phosphomannomutase / phosphoglucomutase: GY4MC1_1992.
  alpha-D-Glucose 6-phosphate <=> beta-D-Glucose 6-phosphate (R02739, EC 5.3.1.9). Catalysed by glucose-6-phosphate isomerase: GY4MC1_0562, GY4MC1_3102.
  beta-D-Glucose 6-phosphate <=> D-Glucono-1,5-lactone 6-phosphate. beta-D-Glucose 6-phosphate + NADP+ <=> D-Glucono-1,5-lactone 6-phosphate + NADPH + H+ (R02736, EC 1.1.1.363, 1.1.1.49). Catalysed by glucose-6-phosphate 1-dehydrogenase: GY4MC1_1226, GY4MC1_3100.
  6-Phospho-D-gluconate <=> D-Ribulose 5-phosphate. 6-Phospho-D-gluconate + NADP+ <=> D-Ribulose 5-phosphate + CO2 + NADPH + H+ (R01528, EC 1.1.1.44). Catalysed by 6-phosphogluconate dehydrogenase: GY4MC1_1224, GY4MC1_3101.
  6-Phospho-D-gluconate <=> D-Ribulose 5-phosphate. 6-Phospho-D-gluconate + NAD+ <=> D-Ribulose 5-phosphate + CO2 + NADH + H+ (R10221, EC 1.1.1.343). Catalysed by 6-phosphogluconate dehydrogenase: GY4MC1_1224, GY4MC1_3101.
  beta-D-Glucose 6-phosphate <=> D-Glucono-1,5-lactone 6-phosphate. beta-D-Glucose 6-phosphate + NAD+ <=> D-Glucono-1,5-lactone 6-phosphate + NADH + H+ (R10907, EC 1.1.1.363). Catalysed by glucose-6-phosphate 1-dehydrogenase: GY4MC1_1226, GY4MC1_3100.
  alpha-D-Glucose 6-phosphate <=> beta-D-Fructose 6-phosphate (R02740, EC 5.3.1.9). Catalysed by glucose-6-phosphate isomerase: GY4MC1_0562, GY4MC1_3102.
  alpha-D-Glucose 6-phosphate <=> D-Fructose 6-phosphate (R13199, EC 5.3.1.9). Catalysed by glucose-6-phosphate isomerase: GY4MC1_0562, GY4MC1_3102.
  D-Glucose 1-phosphate <=> D-Glucose 6-phosphate (R08639, EC 5.4.2.2). Catalysed by phosphoglucomutase: GY4MC1_3235; phosphomannomutase / phosphoglucomutase: GY4MC1_1992.
  D-Glucose 6-phosphate <=> D-Glucose. ATP + D-Glucose <=> ADP + D-Glucose 6-phosphate (R00299, EC 2.7.1.2). Catalysed by glucokinase: GY4MC1_1122.
  D-Gluconic acid <=> 6-Phospho-D-gluconate. ATP + D-Gluconic acid <=> ADP + 6-Phospho-D-gluconate (R01737, EC 2.7.1.12). Catalysed by gluconokinase: GY4MC1_2228.
  D-Glucose 6-phosphate <=> D-Fructose 6-phosphate (R00771, EC 5.3.1.9). Catalysed by glucose-6-phosphate isomerase: GY4MC1_0562, GY4MC1_3102.
  1D-myo-Inositol 3-phosphate <=> myo-Inositol. 1D-myo-Inositol 3-phosphate + H2O <=> myo-Inositol + Orthophosphate (R01187, EC 3.1.3.25). Catalysed by myo-inositol-1(or 4)-monophosphatase: GY4MC1_2829.
  myo-Inositol <=> 2,4,6/3,5-Pentahydroxycyclohexanone. myo-Inositol + NAD+ <=> 2,4,6/3,5-Pentahydroxycyclohexanone + NADH + H+ (R01183, EC 1.1.1.18). Catalysed by myo-inositol 2-dehydrogenase / D-chiro-inositol 1-dehydrogenase: GY4MC1_2181.
  Starch <=> D-Glucose 1-phosphate. Starch + Orthophosphate <=> Amylose + D-Glucose 1-phosphate (R02111, EC 2.4.1.1). Catalysed by glycogen phosphorylase: GY4MC1_0713; pullulanase: GY4MC1_0766.
  L-Homoserine <=> O-Succinyl-L-homoserine. Succinyl-CoA + L-Homoserine <=> CoA + O-Succinyl-L-homoserine (R01777, EC 2.3.1.46). Catalysed by homoserine O-succinyltransferase/O-acetyltransferase: GY4MC1_2067.
  O-Succinyl-L-homoserine <=> Succinate + L-Cystathionine. O-Succinyl-L-homoserine + L-Cysteine <=> L-Cystathionine + Succinate (R03260, EC 2.5.1.48). Catalysed by cystathionine gamma-synthase: GY4MC1_2992.
  Succinate <=> Succinyl-CoA. ATP + Succinate + CoA <=> ADP + Orthophosphate + Succinyl-CoA (R00405, EC 6.2.1.5). Catalysed by succinyl-CoA synthetase alpha subunit: GY4MC1_2700; succinyl-CoA synthetase beta subunit: GY4MC1_2701.
  Succinate <=> Fumarate. Quinone + Succinate <=> Hydroquinone + Fumarate (R02164, EC 1.3.5.1). Catalysed by succinate dehydrogenase flavoprotein subunit: GY4MC1_0899; succinate dehydrogenase iron-sulfur subunit: GY4MC1_0900.
  Succinate <=> Succinyl-CoA. Succinyl-CoA + Acetate <=> Acetyl-CoA + Succinate (R10343, EC 2.8.3.18). Catalysed by succinyl-CoA:acetate CoA-transferase: GY4MC1_3341.
  L-Threonine <=> 2-Oxobutanoate. L-Threonine <=> 2-Oxobutanoate + Ammonia (R00996, EC 4.3.1.19). Catalysed by threonine dehydratase: GY4MC1_0698, GY4MC1_1690, GY4MC1_2039.
  Fe-coproporphyrin III <=> Coproporphyrin III. Fe-coproporphyrin III + 2 H+ <=> Coproporphyrin III + Fe2+ (R11329, EC 4.99.1.9). Catalysed by protoporphyrin/coproporphyrin ferrochelatase: GY4MC1_3147.
  Aminofructose 6-phosphate <=> Iminoerythrose 4-phosphate. Aminofructose 6-phosphate + D-Ribose 5-phosphate <=> Iminoerythrose 4-phosphate + Sedoheptulose 7-phosphate (R06590, EC 2.2.1.1). Catalysed by transketolase: GY4MC1_2523.
  AMP <=> ADP. ATP + AMP <=> 2 ADP (R00127, EC 2.7.4.3). Catalysed by adenylate kinase: GY4MC1_0131.
  IMP <=> 1-(5'-Phosphoribosyl)-5-formamido-4-imidazolecarboxamide. IMP + H2O <=> 1-(5'-Phosphoribosyl)-5-formamido-4-imidazolecarboxamide (R01127, EC 3.5.4.10). Catalysed by phosphoribosylaminoimidazolecarboxamide formyltransferase / IMP cyclohydrolase: GY4MC1_3533.
  IMP <=> Xanthosine 5'-phosphate. IMP + NAD+ + H2O <=> Xanthosine 5'-phosphate + NADH + H+ (R01130, EC 1.1.1.205). Catalysed by IMP dehydrogenase: GY4MC1_0009.
  Xanthosine 5'-phosphate <=> Xanthine. Xanthosine 5'-phosphate + Diphosphate <=> Xanthine + 5-Phospho-alpha-D-ribose 1-diphosphate (R02142, EC 2.4.2.22, 2.4.2.8). Catalysed by hypoxanthine phosphoribosyltransferase: GY4MC1_0065; xanthine phosphoribosyltransferase: GY4MC1_1644.
  Xanthosine 5'-phosphate <=> Xanthosine. Xanthosine 5'-phosphate + H2O <=> Xanthosine + Orthophosphate (R02719, EC 3.1.3.5). Catalysed by 5'-nucleotidase: GY4MC1_0513, GY4MC1_2028.
  Xanthosine <=> Xanthine. Xanthosine + Orthophosphate <=> Xanthine + alpha-D-Ribose 1-phosphate (R02297, EC 2.4.2.1). Catalysed by purine-nucleoside phosphorylase: GY4MC1_1244; purine-nucleoside phosphorylase: GY4MC1_1676.
  L-Asparagine <=> L-Aspartate. L-Asparagine + H2O <=> L-Aspartate + Ammonia (R00485, EC 3.5.1.1). Catalysed by L-asparaginase: GY4MC1_1321.
  Sulfate <=> Adenylyl sulfate. ATP + Sulfate <=> Diphosphate + Adenylyl sulfate (R00529, EC 2.7.7.4). Catalysed by sulfate adenylyltransferase: GY4MC1_3366.
  L-Asparagine <=> L-Aspartate. ATP + L-Aspartate + L-Glutamine + H2O <=> AMP + Diphosphate + L-Asparagine + L-Glutamate (R00578, EC 6.3.5.4). Catalysed by asparagine synthase (glutamine-hydrolysing): GY4MC1_0745, GY4MC1_3108.
  (S)-Lactate <=> Pyruvate. (S)-Lactate + NAD+ <=> Pyruvate + NADH + H+ (R00703, EC 1.1.1.27). Catalysed by L-lactate dehydrogenase: GY4MC1_3298.
  Ethanol <=> Acetaldehyde. Ethanol + NAD+ <=> Acetaldehyde + NADH + H+ (R00754, EC 1.1.1.1). Catalysed by acetaldehyde dehydrogenase / alcohol dehydrogenase: GY4MC1_3793; alcohol dehydrogenase, propanol-preferring: GY4MC1_2900, GY4MC1_3092, GY4MC1_3718.
  5-Phosphoribosylamine <=> 5-Phospho-alpha-D-ribose 1-diphosphate. 5-Phosphoribosylamine + Diphosphate + L-Glutamate <=> L-Glutamine + 5-Phospho-alpha-D-ribose 1-diphosphate + H2O (R01072, EC 2.4.2.14). Catalysed by amidophosphoribosyltransferase: GY4MC1_3536.
  L-Leucine <=> 4-Methyl-2-oxopentanoate. L-Leucine + H2O + NAD+ <=> 4-Methyl-2-oxopentanoate + Ammonia + NADH + H+ (R01088, EC 1.4.1.9). Catalysed by leucine dehydrogenase: GY4MC1_1196.
  L-Leucine <=> 4-Methyl-2-oxopentanoate. L-Leucine + 2-Oxoglutarate <=> 4-Methyl-2-oxopentanoate + L-Glutamate (R01090, EC 2.6.1.42). Catalysed by branched-chain amino acid aminotransferase: GY4MC1_0908.
  Butanoyl-CoA <=> Crotonoyl-CoA. Butanoyl-CoA + FAD <=> FADH2 + Crotonoyl-CoA (R01175, EC 1.3.8.1, 1.3.8.7). Catalysed by butyryl-CoA dehydrogenase: GY4MC1_3736; acyl-CoA dehydrogenase: GY4MC1_2557, GY4MC1_2869.
  alpha-D-Glucose <=> beta-D-Glucose (R01602, EC 5.1.3.3). Catalysed by aldose 1-epimerase: GY4MC1_2188.
  beta-D-Glucose <=> beta-D-Glucose 6-phosphate. ATP + beta-D-Glucose <=> ADP + beta-D-Glucose 6-phosphate (R01600, EC 2.7.1.2). Catalysed by glucokinase: GY4MC1_1122.
  Apo-[acyl-carrier protein] <=> Acyl-carrier protein. CoA + Apo-[acyl-carrier protein] <=> Adenosine 3',5'-bisphosphate + Acyl-carrier protein (R01625, EC 2.7.8.7). Catalysed by holo-[acyl-carrier protein] synthase: GY4MC1_3590.
  alpha-D-Glucose <=> alpha-D-Glucose 6-phosphate. ATP + alpha-D-Glucose <=> ADP + alpha-D-Glucose 6-phosphate (R01786, EC 2.7.1.2). Catalysed by glucokinase: GY4MC1_1122.
  N-Acetylornithine <=> N-Acetyl-L-glutamate 5-semialdehyde. N-Acetylornithine + 2-Oxoglutarate <=> N-Acetyl-L-glutamate 5-semialdehyde + L-Glutamate (R02283, EC 2.6.1.11). Catalysed by acetylornithine/N-succinyldiaminopimelate aminotransferase: GY4MC1_3056.
  (S)-2,3,4,5-Tetrahydropyridine-2-carboxylate <=> L-2-Aminoadipate 6-semialdehyde. (S)-2,3,4,5-Tetrahydropyridine-2-carboxylate + H2O <=> L-2-Aminoadipate 6-semialdehyde (R02317, EC 1.4.1.18). Catalysed by lysine 6-dehydrogenase: GY4MC1_3402.
  N6-Acetyl-LL-2,6-diaminoheptanedioate <=> LL-2,6-Diaminoheptanedioate. N6-Acetyl-LL-2,6-diaminoheptanedioate + H2O <=> Acetate + LL-2,6-Diaminoheptanedioate (R02733, EC 3.5.1.47). Catalysed by N-acetyldiaminopimelate deacetylase: GY4MC1_2851.
  (R,R)-Butane-2,3-diol <=> (R)-Acetoin. (R,R)-Butane-2,3-diol + NAD+ <=> (R)-Acetoin + NADH + H+ (R02946, EC 1.1.1.4). Catalysed by (R,R)-butanediol dehydrogenase / meso-butanediol dehydrogenase / diacetyl reductase: GY4MC1_3722.
  (S)-3-Hydroxybutanoyl-CoA <=> Crotonoyl-CoA. (S)-3-Hydroxybutanoyl-CoA <=> Crotonoyl-CoA + H2O (R03026, EC 4.2.1.150, 4.2.1.17). Catalysed by enoyl-CoA hydratase: GY4MC1_1489; short-chain-enoyl-CoA hydratase: GY4MC1_1494, GY4MC1_1703.
  (S)-2-Methylbutanoyl-CoA <=> 2-Methylbut-2-enoyl-CoA. (S)-2-Methylbutanoyl-CoA + Acceptor <=> 2-Methylbut-2-enoyl-CoA + Reduced acceptor (R03172, EC 1.3.8.1, 1.3.8.7). Catalysed by butyryl-CoA dehydrogenase: GY4MC1_3736; acyl-CoA dehydrogenase: GY4MC1_2557, GY4MC1_2869.
  Links (S)-2-Methylbutanoyl-CoA and CoA. (S)-2-Methylbutanoyl-CoA + Enzyme N6-(dihydrolipoyl)lysine <=> CoA + [Dihydrolipoyllysine-residue (2-methylpropanoyl)transferase] S-(2-methylbutanoyl)dihydrolipoyllysine (R03174, EC 2.3.1.168). Catalysed by 2-oxoisovalerate dehydrogenase E2 component (dihydrolipoyl transacylase): GY4MC1_1201, GY4MC1_1505.
  5-Phosphoribosylamine <=> 5'-Phosphoribosylglycinamide. ATP + 5-Phosphoribosylamine + Glycine <=> ADP + Orthophosphate + 5'-Phosphoribosylglycinamide (R04144, EC 6.3.4.13). Catalysed by phosphoribosylamine---glycine ligase: GY4MC1_3532.
  5'-Phosphoribosylglycinamide <=> 5'-Phosphoribosyl-N-formylglycinamide. 10-Formyltetrahydrofolate + 5'-Phosphoribosylglycinamide <=> Tetrahydrofolate + 5'-Phosphoribosyl-N-formylglycinamide (R04325, EC 2.1.2.2). Catalysed by phosphoribosylglycinamide formyltransferase 1: GY4MC1_3534.
  5'-Phosphoribosyl-N-formylglycinamide <=> 2-(Formamido)-N1-(5'-phosphoribosyl)acetamidine. ATP + 5'-Phosphoribosyl-N-formylglycinamide + L-Glutamine + H2O <=> ADP + Orthophosphate + 2-(Formamido)-N1-(5'-phosphoribosyl)acetamidine + L-Glutamate (R04463, EC 6.3.5.3). Catalysed by phosphoribosylformylglycinamidine synthase subunit PurS: GY4MC1_3539; phosphoribosylformylglycinamidine synthase subunit PurQ / glutaminase: GY4MC1_3538; phosphoribosylformylglycinamidine synthase subunit PurL: GY4MC1_3537.
  2-(Formamido)-N1-(5'-phosphoribosyl)acetamidine <=> Aminoimidazole ribotide. ATP + 2-(Formamido)-N1-(5'-phosphoribosyl)acetamidine <=> ADP + Orthophosphate + Aminoimidazole ribotide (R04208, EC 6.3.3.1). Catalysed by phosphoribosylformylglycinamidine cyclo-ligase: GY4MC1_3535.
  Aminoimidazole ribotide <=> 5-Carboxyamino-1-(5-phospho-D-ribosyl)imidazole. ATP + Aminoimidazole ribotide + HCO3- <=> ADP + Orthophosphate + 5-Carboxyamino-1-(5-phospho-D-ribosyl)imidazole (R07404, EC 6.3.4.18). Catalysed by 5-(carboxyamino)imidazole ribonucleotide synthase: GY4MC1_3542.
  5-Carboxyamino-1-(5-phospho-D-ribosyl)imidazole <=> 1-(5-Phospho-D-ribosyl)-5-amino-4-imidazolecarboxylate (R07405, EC 5.4.99.18). Catalysed by 5-(carboxyamino)imidazole ribonucleotide mutase: GY4MC1_3543.
  1-(5-Phospho-D-ribosyl)-5-amino-4-imidazolecarboxylate <=> 1-(5'-Phosphoribosyl)-5-amino-4-(N-succinocarboxamide)-imidazole. ATP + 1-(5-Phospho-D-ribosyl)-5-amino-4-imidazolecarboxylate + L-Aspartate <=> ADP + Orthophosphate + 1-(5'-Phosphoribosyl)-5-amino-4-(N-succinocarboxamide)-imidazole (R04591, EC 6.3.2.6). Catalysed by phosphoribosylaminoimidazole-succinocarboxamide synthase: GY4MC1_3540.
  1-(5'-Phosphoribosyl)-5-amino-4-(N-succinocarboxamide)-imidazole <=> 1-(5'-Phosphoribosyl)-5-amino-4-imidazolecarboxamide. 1-(5'-Phosphoribosyl)-5-amino-4-(N-succinocarboxamide)-imidazole <=> Fumarate + 1-(5'-Phosphoribosyl)-5-amino-4-imidazolecarboxamide (R04559, EC 4.3.2.2). Catalysed by adenylosuccinate lyase: GY4MC1_3541.
  1-(5'-Phosphoribosyl)-5-amino-4-imidazolecarboxamide <=> 1-(5'-Phosphoribosyl)-5-formamido-4-imidazolecarboxamide. 10-Formyltetrahydrofolate + 1-(5'-Phosphoribosyl)-5-amino-4-imidazolecarboxamide <=> Tetrahydrofolate + 1-(5'-Phosphoribosyl)-5-formamido-4-imidazolecarboxamide (R04560, EC 2.1.2.3). Catalysed by phosphoribosylaminoimidazolecarboxamide formyltransferase / IMP cyclohydrolase: GY4MC1_3533.
  (2S,3S)-3-Hydroxy-2-methylbutanoyl-CoA <=> 2-Methylbut-2-enoyl-CoA. (2S,3S)-3-Hydroxy-2-methylbutanoyl-CoA <=> 2-Methylbut-2-enoyl-CoA + H2O (R04204, EC 4.2.1.17). Catalysed by enoyl-CoA hydratase: GY4MC1_1489.
  N6-Acetyl-LL-2,6-diaminoheptanedioate <=> N-Acetyl-L-2-amino-6-oxopimelate. N6-Acetyl-LL-2,6-diaminoheptanedioate + 2-Oxoglutarate <=> N-Acetyl-L-2-amino-6-oxopimelate + L-Glutamate (R04467, EC 2.6.1.-). Catalysed by aminotransferase: GY4MC1_2863.
  2-Octaprenyl-6-methoxy-1,4-benzoquinone <=> 2-Octaprenyl-3-methyl-6-methoxy-1,4-benzoquinone. 2-Octaprenyl-6-methoxy-1,4-benzoquinone + S-Adenosyl-L-methionine <=> 2-Octaprenyl-3-methyl-6-methoxy-1,4-benzoquinone + S-Adenosyl-L-homocysteine (R04990). Catalysed by demethylmenaquinone methyltransferase / 2-methoxy-6-polyprenyl-1,4-benzoquinol methylase: GY4MC1_1349.
  meso-2,3-Butanediol <=> (S)-Acetoin. meso-2,3-Butanediol + NAD+ <=> (S)-Acetoin + NADH + H+ (R10504, EC 1.1.1.-). Catalysed by (R,R)-butanediol dehydrogenase / meso-butanediol dehydrogenase / diacetyl reductase: GY4MC1_3722.
  UDP-glucose <=> D-Glucose 1-phosphate. UTP + D-Glucose 1-phosphate <=> Diphosphate + UDP-glucose (R00289, EC 2.7.7.9). Catalysed by UTP--glucose-1-phosphate uridylyltransferase: GY4MC1_3663.
  D-Fructose <=> D-Fructose 6-phosphate. ATP + D-Fructose <=> ADP + D-Fructose 6-phosphate (R00760, EC 2.7.1.4). Catalysed by fructokinase: GY4MC1_0249.
  Sucrose <=> D-Fructose. Sucrose + H2O <=> D-Fructose + D-Glucose (R00801, EC 3.2.1.20, 3.2.1.26). Catalysed by alpha-glucosidase: GY4MC1_2137, GY4MC1_3196; beta-fructofuranosidase: GY4MC1_3773.
  (S)-3-Methyl-2-oxopentanoic acid + Enzyme N6-(lipoyl)lysine <=> [Dihydrolipoyllysine-residue (2-methylpropanoyl)transferase] S-(2-methylbutanoyl)dihydrolipoyllysine + CO2 (R04225, EC 1.2.4.4). Catalysed by 2-oxoisovalerate dehydrogenase E1 component subunit alpha: GY4MC1_1199, GY4MC1_1503; 2-oxoisovalerate dehydrogenase E1 component subunit beta: GY4MC1_1200, GY4MC1_1504.
  Enzyme N6-(dihydrolipoyl)lysine + NAD+ <=> Enzyme N6-(lipoyl)lysine + NADH + H+ (R07618, EC 1.8.1.4). Catalysed by dihydrolipoyl dehydrogenase: GY4MC1_1198, GY4MC1_1506, GY4MC1_2838.
  Sinigrin-6-phosphate + H2O <=> Allyl isothiocyanate + Sulfate + D-Glucose 6-phosphate (R13792, EC 3.2.1.86). Catalysed by 6-phospho-beta-glucosidase: GY4MC1_0226, GY4MC1_1446, GY4MC1_2155.

[Other genes on the map]
  GY4MC1_2721: fatty acid\/phospholipid synthesis protein PlsX [K03621; EC 2.3.1.274]
  GY4MC1_0310: Mannosyl-glycoprotein endo-beta-N-acetylglucosaminidase [K23989; EC 3.2.1.96]

[Modules complete in this genome]
  Valine/isoleucine biosynthesis, pyruvate => valine / 2-oxobutanoate => isoleucine (M00019)
  Cysteine biosynthesis, serine => cysteine (M00021)
  Shikimate pathway, phosphoenolpyruvate + erythrose-4P => chorismate (M00022)
  Riboflavin biosynthesis, plants and bacteria, GTP => riboflavin/FMN/FAD (M00125)
  Histidine biosynthesis, PRPP => histidine (M00026)
  Glyoxylate cycle (M00012)
  Menaquinone biosynthesis, chorismate (+ polyprenyl-PP) => menaquinol (M00116)
  Pantothenate biosynthesis, valine/L-aspartate => pantothenate (M00119)
  Threonine biosynthesis, aspartate => homoserine => threonine (M00018)
  Leucine biosynthesis, 2-oxoisovalerate => 2-oxoisocaproate (M00432)
  Siroheme biosynthesis, glutamyl-tRNA => siroheme (M00846)
